Leptolyngbya_sp.O-77 (paromita98/RECONSTRUCTION-OF-GENOME-SCALE-METABOLIC-MODEL): fructan biosynthesis
Organism: an organism or community that the file does not name
3 reactions and 1 gene.

- 2 Sucrose <-> D-Glucose + 1F-beta-D-Fructosylsucrose in the cytosol. sucrose:sucrose 1'-beta-D-fructosyltransferase (EC 2.4.1.99), encoded by NZ_AP017367_1_398996_396423.
- 2 Sucrose <-> 1F-beta-D-Fructosylsucrose + beta-D-Glucose in the cytosol. sucrose:sucrose 1'-beta-D-fructosyltransferase (EC 2.4.1.99), encoded by NZ_AP017367_1_398996_396423.
- 2 Sucrose <-> 1F-beta-D-Fructosylsucrose + ALPHA-D-GLUCOSE in the cytosol. sucrose:sucrose 1'-beta-D-fructosyltransferase (EC 2.4.1.99), encoded by NZ_AP017367_1_398996_396423.